Path2Models BMID000000140316: Butanoate metabolism
Organism: Bartonella bacilliformis (strain ATCC 35685 / KC583)
6 reactions and 8 genes.
The model assigns no subsystems; reactions are grouped by the KEGG pathway of their KEGG reaction, so a group may be only a fragment of its pathway. Arrows are two-way because the pipeline did not curate directions.

1. Succinate:ubiquinone oxidoreductase, EC 1.3.5.1
   succinate(2-) + Ubiquinone <=> Ubiquinol + fumarate(2-)  (intracellular)
   Genes: sdhC [BARBAKC583_0088] or sdhD [BARBAKC583_0089] or sdhA [BARBAKC583_0090] or BARBAKC583_RS00465 [BARBAKC583_0091]

2. butanal:NADP+ oxidoreductase (CoA-acylating), EC 1.2.1.10, 1.2.1.57
   H(+) + butanoyl-CoA + NADPH <=> butanal + CoA + NADP(+)  (intracellular)

3. R03545, EC 1.1.1.-
   H(+) + butanal + NADPH <=> butan-1-ol + NADP(+)  (intracellular)

4. Acetyl-CoA:formate C-acetyltransferase, EC 1.97.1.4, 2.3.1.54
   CoA + pyruvate <=> acetyl-CoA(4-) + formate  (intracellular)
   Genes: lpdA [BARBAKC583_0027] or pdhA [BARBAKC583_0534] or BARBAKC583_RS02575 [BARBAKC583_0535] or BARBAKC583_RS02580 [BARBAKC583_0536] or lpdA [BARBAKC583_0537]

5. pyruvate:ferredoxin 2-oxidoreductase (CoA-acetylating), EC 1.2.7.-, 1.2.7.1
   H(+) + CO(2) + reduced ferredoxin + acetyl-CoA(4-) <=> CoA + oxidized ferredoxin + pyruvate  (intracellular)
   Genes: lpdA [BARBAKC583_0027] or pdhA [BARBAKC583_0534] or BARBAKC583_RS02575 [BARBAKC583_0535] or BARBAKC583_RS02580 [BARBAKC583_0536] or lpdA [BARBAKC583_0537]

6. pyruvate:pyruvate acetaldehydetransferase (decarboxylating), EC 2.2.1.6, 4.1.3.18
   H(+) + 2 pyruvate <=> CO(2) + 2-acetyllactate  (intracellular)